Pyrimidine metabolism in Ralstonia mannitolilytica
Subsystem of KBase model GCF_000954135.1, a genome-scale metabolic model of Ralstonia mannitolilytica. It holds 33 reactions and 33 genes.
The model file names no subsystems; reactions are grouped by the subsystem or pathway that their identifiers have in BiGG, VMH, KEGG or MetaCyc, so a group may be only a fragment of its pathway.

- ATP + CMP + H+ <=> ADP + CDP in the cytosol. ATP:CMP phosphotransferase (EC 2.7.4.14, 2.7.4.25), encoded by cmk [TK49_RS08800].
- CDP + trdrd => H2O + dCDP + trdox in the cytosol. 2'-Deoxycytidine diphosphate:oxidized-thioredoxin 2'-oxidoreductase (EC 1.17.4.1), encoded by TK49_RS06395 or TK49_RS06390.
- ATP + dCDP <=> ADP + dCTP in the cytosol. ATP:dCDP phosphotransferase (EC 2.7.4.6), encoded by ndk [TK49_RS10160].
- H2O + H+ + dCTP => NH3 + dUTP in the cytosol. dCTP aminohydrolase (EC 3.5.4.13), encoded by dcd [TK49_RS15120].
- ATP + dUDP <=> ADP + dUTP in the cytosol. ATP:dUDP phosphotransferase (EC 2.7.4.6), encoded by ndk [TK49_RS10160].
- H2O + dUTP => PPi + 2 H+ + dUMP in the cytosol. dUTP nucleotidohydrolase (EC 3.6.1.19, 3.6.1.23), encoded by dut [TK49_RS15605].
- H2O + dUMP => Phosphate + Deoxyuridine in the cytosol. 2'-Deoxyuridine 5'-monophosphate phosphohydrolase (EC 3.1.3.5), encoded by surE [TK49_RS10125].
- Phosphate + Deoxyuridine <=> Uracil + deoxyribose-1-phosphate in the cytosol. deoxyuridine:orthophosphate 2-deoxy-D-ribosyltransferase (EC 2.4.2.1, 2.4.2.23, 2.4.2.3), encoded by TK49_RS11005.
- Uracil + ribose-5-phosphate => H2O + Pseudouridine 5'-phosphate in the cytosol. uracil hydro-lyase (adding D-ribose 5-phosphate;pseudouridine-5'-phosphate-forming) (EC 3.2.-.-, 4.2.1.70), encoded by (truA [TK49_RS13560] and truB [TK49_RS10590] and TK49_RS11135) or (TK49_RS07420 and TK49_RS12220 and TK49_RS09430 and TK49_RS10565).
- Uracil + PRPP => PPi + H+ + UMP in the cytosol. UMP:diphosphate phospho-alpha-D-ribosyltransferase (EC 2.4.2.9), encoded by pyrR [TK49_RS07435] and upp [TK49_RS14335].
- ATP + H+ + UMP => ADP + UDP in the cytosol. ATP:UMP phosphotransferase (EC 2.7.4.14, 2.7.4.22, 2.7.4.4), no gene assigned.
- 5-10-Methylenetetrahydrofolate + dUMP => dTMP + Dihydrofolate in the cytosol. 5,10-Methylenetetrahydrofolate:dUMP C-methyltransferase (EC 2.1.1.45), encoded by TK49_RS09000.
- ATP + H+ + dTMP <=> ADP + dTDP in the cytosol. ATP:dTMP phosphotransferase (EC 2.7.4.12, 2.7.4.13, 2.7.4.9), encoded by tmk [TK49_RS11515].
- ATP + dTDP <=> ADP + TTP in the cytosol. ATP:dTDP phosphotransferase (EC 2.7.4.6), encoded by ndk [TK49_RS10160].
- ATP + H+ + dCMP <=> ADP + dCDP in the cytosol. ATP:dCMP phosphotransferase (EC 2.7.4.14, 2.7.4.25), encoded by cmk [TK49_RS08800].
- NADPH + H+ + trdox <=> NADP + trdrd in the cytosol. NADPH:oxidized-thioredoxin oxidoreductase (EC 1.6.4.5, 1.8.1.9), encoded by TK49_RS23425 and TK49_RS09805 and trxB [TK49_RS14980].
- UDP + trdrd => H2O + dUDP + trdox in the cytosol. 2'-Deoxyuridine 5'-diphosphate:oxidized-thioredoxin 2'-oxidoreductase (EC 1.17.4.1), encoded by TK49_RS06395 or TK49_RS06390.
- ATP + CDP <=> ADP + CTP in the cytosol. ATP:CDP phosphotransferase (EC 2.7.4.6), encoded by ndk [TK49_RS10160].
- ATP + NH3 + UTP <=> ADP + Phosphate + CTP + 2 H+ in the cytosol. UTP:ammonia ligase(ADP-forming) (EC 6.3.4.2), encoded by TK49_RS09745.
- H2O + CTP + H+ => NH3 + UTP in the cytosol. CTP aminohydrolase (EC 3.5.4.13), encoded by dcd [TK49_RS15120].
- H2O + ATP + L-Glutamine + UTP => ADP + Phosphate + L-Glutamate + CTP + 2 H+ in the cytosol. UTP:L-glutamine amido-ligase (ADP-forming) (EC 6.3.4.2), encoded by TK49_RS09745.
- ATP + UDP <=> ADP + UTP in the cytosol. ATP:UDP phosphotransferase (EC 2.7.4.6), encoded by ndk [TK49_RS10160].
- H2O + 2 H+ + 3-Ureidopropanoate => CO2 + NH3 + beta-Alanine in the cytosol. N-Carbamoyl-beta-alanine amidohydrolase (EC 3.5.1.6), encoded by TK49_RS21430.
- PRPP + Orotate => PPi + H+ + Orotidylic acid in the cytosol. Orotidine-5'-phosphate:diphosphate phospho-alpha-D-ribosyl-transferase (EC 2.4.2.10), encoded by pyrE [TK49_RS03785].
- H+ + Orotidylic acid => CO2 + UMP in the cytosol. orotidine-5'-phosphate carboxy-lyase (UMP-forming) (EC 4.1.1.23), encoded by pyrF [TK49_RS06525].
- H2O + S-Dihydroorotate <=> H+ + N-Carbamoyl-L-aspartate in the cytosol. (S)-Dihydroorotate amidohydrolase (EC 3.5.2.3), encoded by TK49_RS07445 and pyrC [TK49_RS05510].
- ITP + Cytidine <=> CMP + H+ + IDP in the cytosol. ITP:cytidine 5'-phosphotransferase (EC 2.7.1.48), encoded by cmk [TK49_RS08800].
- H2O + 2',3'-Cyclic CMP => H+ + 3'-CMP in the cytosol. 2',3'-Cyclic CMP 3'-nucleotidohydrolase (EC 3.1.4.16), encoded by TK49_RS02660.
- H2O + 2',3'-Cyclic UMP => H+ + 3'-UMP in the cytosol. 2',3'-Cyclic UMP 3'-nucleotidohydrolase (EC 3.1.4.16), encoded by TK49_RS02660.
- H2O + UppppU => UTP + H+ + UMP in the cytosol. P1,P4-bis(5'-uridyl)-tetraphosphate uridylohydrolase (EC 3.6.1.17), encoded by TK49_RS17700.
- H2O + 2 ATP + L-Glutamine + H2CO3 => 2 ADP + Phosphate + L-Glutamate + 2 H+ + Carbamoylphosphate in the cytosol. hydrogen-carbonate:L-glutamine amido-ligase (ADP-forming, carbamate-phosphorylating) (EC 6.3.5.5), encoded by carB [TK49_RS13160] and carA [TK49_RS13170].
- L-Aspartate + Carbamoylphosphate => Phosphate + H+ + N-Carbamoyl-L-aspartate in the cytosol. Carbamoyl-phosphate:L-aspartate carbamoyltransferase (EC 2.1.3.2), encoded by TK49_RS07440.
- H2O + 2 H+ + 3-Ureidoisobutyrate => CO2 + NH3 + 3-Aminoisobutanoate in the cytosol. 3-Ureidoisobutyrate amidohydrolase (EC 3.5.1.6), encoded by TK49_RS21430.